# Cyanoamino acid metabolism - Mycoplasma capricolum subsp. capripneumoniae 87001
KEGG pathway mcai00460
Organism: Mycoplasma capricolum subsp. capripneumoniae 87001 (Prokaryotes > Bacteria > Mycoplasmatota > Mycoplasma)
Projected from a reference pathway through KEGG orthologs, so not all of it need apply to this organism.
Class: Metabolism > Metabolism of other amino acids

Reactions:
- L-Aspartate => L-Asparagine. ATP + L-Aspartate + Ammonia <=> AMP + Diphosphate + L-Asparagine (R00483, EC 6.3.1.1). Catalysed by aspartate--ammonia ligase: MCCG_0929.
- Glycine <=> L-Serine. 5,10-Methylenetetrahydrofolate + Glycine + H2O <=> Tetrahydrofolate + L-Serine (R00945, EC 2.1.2.1). Catalysed by glycine hydroxymethyltransferase: MCCG_0094.
